Pathway: Folate transport and metabolism - Klebsiella pneumoniae subsp. pneumoniae HS11286
KEGG pathway kpm04981
Organism: Klebsiella pneumoniae subsp. pneumoniae HS11286 (Prokaryotes > Bacteria > Enterobacteria > Klebsiella)
Derived from the reference map by orthology, which does not show that the pathway is active here.
Class: Organismal Systems > Digestive system

Genes
* KPHS_44110: putative ligase [K01934; EC 6.3.3.2]
* KPHS_07570: dihydrofolate reductase [K00287; EC 1.5.1.3]
* KPHS_p101250: putative dihydrofolate reductase [K00287; EC 1.5.1.3]
* KPHS_39470: serine hydroxymethyltransferase [K00600; EC 2.1.2.1]
* KPHS_42990: thymidylate synthase [K00560; EC 2.1.1.45]
* KPHS_10480: homocysteine methyltransferase [K00547; EC 2.1.1.10]
* KPHS_02330: B12-dependent methionine synthase [K00548; EC 2.1.1.13]
